One subsystem of AGORA2 Escherichia coli FVEC1302, a genome-scale metabolic model of Escherichia coli FVEC1302, version 2.01: 33 reactions and 39 genes.

- 3-hydroxycinnamic acid + proton + Nicotinamide adenine dinucleotide - reduced + O2 -> 2,3-dihydroxicinnamic acid + Water + Nicotinamide adenine dinucleotide in the cytosol. 3-hydroxycinnamate hydroxylase (EC 1.14.13.-), encoded by ECFG_RS19975.
- 2,3-dihydroxicinnamic acid + O2 -> proton + 2-hydroxy-6-ketononatrienedioate in the cytosol. 2,3-dihydroxycinnamate 1,2-dioxygenase (EC 1.13.11.16), encoded by ECFG_RS19970.
- Water + 2-hydroxy-6-ketononatrienedioate -> Fumarate + proton + 2-Oxopent-4-enoate in the cytosol. 2-hydroxy-6-ketononotrienedioate hydrolase (EC 3.7.1.14), encoded by ECFG_RS19965.
- Water + 2-Oxopent-4-enoate -> 4-Hydroxy-2-oxopentanoate in the cytosol. 2-oxopent-4-enoate hydratase (EC 4.2.1.80), encoded by ECFG_RS19960 or WP_000160742.1.
- 4-Hydroxy-2-oxopentanoate -> Acetaldehyde + Pyruvate in the cytosol. 4-hydroxy-2-oxopentanoate aldolase (EC 4.1.3.39), encoded by (WP_001013499.1 or ECFG_RS19950) or (WP_001013499.1 or ECFG_RS19950).
- 3-(3-hydroxy-phenyl)propionate + proton + Nicotinamide adenine dinucleotide - reduced + O2 -> 3-(2,3-Dihydroxyphenyl)propanoate + Water + Nicotinamide adenine dinucleotide in the cytosol. 3-(3-hydroxy-phenyl)propionate hydroxylase (EC 1.14.13.-), encoded by ECFG_RS19975.
- 3-(2,3-Dihydroxyphenyl)propanoate + O2 -> proton + 2-Hydroxy-6-oxonona-2,4-diene-1,9-dioate in the cytosol. 2,3-dihydroxypheylpropionate 1,2-dioxygenase (EC 1.13.11.16), encoded by ECFG_RS19970.
- Water + 2-Hydroxy-6-oxonona-2,4-diene-1,9-dioate -> proton + 2-Oxopent-4-enoate + Succinate in the cytosol. 2-hydroxy-6-ketonona-2,4-dienedioic acid hydrolase (EC 3.7.1.-), encoded by ECFG_RS19965.
- D-Erythrose 4-phosphate + Water + Phosphoenolpyruvate -> 2-Dehydro-3-deoxy-D-arabino-heptonate 7-phosphate + hydrogenphosphate in the cytosol. 3-deoxy-D-arabino-heptulosonate 7-phosphate synthetase (EC 4.1.2.15), encoded by unknown gene and (ECFG_RS07760 or ECFG_RS12715 or ECFG_RS17890) and unknown gene.
- 2-Dehydro-3-deoxy-D-arabino-heptonate 7-phosphate -> 3-Dehydroquinate + hydrogenphosphate in the cytosol. 3-dehydroquinate synthase (EC 4.2.3.4), encoded by WP_000439850.1 or ECFG_RS03525.
- 3-Dehydroquinate -> 3-Dehydroshikimate + Water in the cytosol. 3-dehydroquinate dehydratase, irreversible (EC 4.2.1.10), encoded by ECFG_RS12775.
- 3-Dehydroshikimate + proton + Nicotinamide adenine dinucleotide phosphate - reduced <-> Nicotinamide adenine dinucleotide phosphate + Shikimate in the cytosol. shikimate dehydrogenase (EC 1.1.1.25), encoded by ECFG_RS03965 or ECFG_RS12780 or WP_000451230.1 or WP_000383491.1.
- Nicotinamide adenine dinucleotide + Shikimate <-> 3-Dehydroshikimate + proton + Nicotinamide adenine dinucleotide - reduced in the cytosol. shikimate:NAD+ 3-oxidoreductase, encoded by WP_000383491.1.
- ATP + Shikimate -> ADP + proton + Shikimate 5-phosphate in the cytosol. shikimate kinase (EC 2.7.1.71), encoded by 656379.3.4659_1.peg.
- Phosphoenolpyruvate + Shikimate 5-phosphate <-> 5-O-(1-Carboxyvinyl)-3-phosphoshikimate + hydrogenphosphate in the cytosol. 3-phosphoshikimate 1-carboxyvinyltransferase (EC 2.5.1.19), encoded by 656379.3.1757_8.peg or 656379.3.1758.peg.
- 5-O-(1-Carboxyvinyl)-3-phosphoshikimate -> chorismate + hydrogenphosphate in the cytosol. chorismate synthase (EC 4.2.3.5), encoded by 656379.3.2871.peg.
- chorismate -> Prephenate in the cytosol. chorismate mutase (EC 5.4.99.5), encoded by 656379.3.3613_10_13.peg or 656379.3.3614_10_23.peg.
- L-Arogenate + 2-Oxoglutarate <-> L-glutamate + Prephenate in the cytosol. L-arogenate aminotransferase, encoded by ECFG_RS04920 or WP_001309772.1.
- 2-Oxoglutarate + L-phenylalanine <-> L-glutamate + keto-phenylpyruvate in the cytosol. Phenylalanine Transaminase (EC 2.6.1.1, 2.6.1.42, 2.6.1.5, 2.6.1.57, 2.6.1.58, 2.6.1.9), encoded by 656379.3.1778_21.peg or 656379.3.2554_20.peg or 656379.3.3474_21.peg or 656379.3.4028_21.peg or 656379.3.56_16.peg.
- L-Arogenate + Oxaloacetate <-> L-aspartate + Prephenate in the cytosol. L-arogenate:2-oxoglutarate aminotransferase (EC 2.6.1.57), encoded by 656379.3.1778_21.peg or 656379.3.2554_20.peg or 656379.3.3474_21.peg or 656379.3.4028_21.peg or 656379.3.56_16.peg.
- proton + Prephenate -> Carbon dioxide + Water + keto-phenylpyruvate in the cytosol. prephenate dehydratase (EC 4.2.1.51), encoded by 656379.3.3613_10_13.peg.
- Nicotinamide adenine dinucleotide phosphate + Quinate <-> 3-Dehydroquinate + proton + Nicotinamide adenine dinucleotide phosphate - reduced in the cytosol. L-quinate:NADP+ 3-oxidoreductase, encoded by WP_000383491.1.
- Nicotinamide adenine dinucleotide + Quinate <-> 3-Dehydroquinate + proton + Nicotinamide adenine dinucleotide - reduced in the cytosol. Quinate:NAD+ 5-oxidoreductase, encoded by WP_000383491.1.
- proton + Melilotate + Nicotinamide adenine dinucleotide - reduced + O2 -> 3-(2,3-Dihydroxyphenyl)propanoate + Water + Nicotinamide adenine dinucleotide in the cytosol. Melilotate 3-monooxygenase (EC 1.14.13.4), encoded by ECFG_RS19975.
- ATP + Coenzyme A + phenylacetate -> AMP + phenylacetyl-CoA(4-) + Diphosphate in the cytosol. Phenylacetate Coenzyme A Ligase (EC 6.2.1.30), no gene assigned.
- Water + O2 + phenylacetyl-CoA(4-) -> cis-dihydrodiol derivative of phenylacetyl-CoA in the cytosol. predicted multicomponent oxygenase/reductase subunit for phenylacetic acid degradation (EC 1.14.13.149), no gene assigned.
- Coenzyme A + cis-dihydrodiol derivative of phenylacetyl-CoA + Water -> Acetyl-CoA + 3-hydroxyadipyl-CoA in the cytosol. Beta-ketoadipyl-CoA thiolase (EC 2.3.1.16), no gene assigned.
- proton + L-phenylalanine -> Carbon dioxide + 2-phenylethanamine in the cytosol. L-Phenylalanine Carboxy-Lyase (EC 4.1.1.28, 4.1.1.53), encoded by ECFG_RS00495 or WP_001005579.1.
- proton + Nicotinamide adenine dinucleotide - reduced + O2 + Phenylpropanoate -> cis-3-(3-carboxyethyl)-3,5-cyclohexadiene-1,2-diol + Nicotinamide adenine dinucleotide in the cytosol. Phenylpropanoate Dioxygenase (EC 1.14.12.19), encoded by ECFG_RS08050 or ECFG_RS08045 or (ECFG_RS08040 and ECFG_RS08030).
- cis-3-(3-carboxyethyl)-3,5-cyclohexadiene-1,2-diol + Nicotinamide adenine dinucleotide -> 3-(2,3-Dihydroxyphenyl)propanoate + proton + Nicotinamide adenine dinucleotide - reduced in the cytosol. 2,3-dihydroxyphenylpropionate dehydrogenase (EC 1.3.1.87), encoded by ECFG_RS08035.
- L-phenylalanine <-> trans-Cinnamate + Ammonium in the cytosol. L-Phenylalanine ammonia-lyase, encoded by ECFG_RS0125150 or WP_001316209.1.
- trans-Cinnamate + proton + Nicotinamide adenine dinucleotide - reduced + O2 -> cis-3-(3-carboxyethenyl)-3,5-cyclohexadiene-1,2-diol + Nicotinamide adenine dinucleotide in the cytosol. Cinnamate dioxygenase (EC 1.14.12.19, 1.14.12.-), encoded by ECFG_RS08050 or ECFG_RS08045.
- cis-3-(3-carboxyethenyl)-3,5-cyclohexadiene-1,2-diol + Nicotinamide adenine dinucleotide -> 2,3-dihydroxicinnamic acid + proton + Nicotinamide adenine dinucleotide - reduced in the cytosol. 2,3-dihydroxycinnamate dehydrogenase (EC 1.3.1.87), encoded by ECFG_RS08035.

Genes: ECFG_RS19975, 656379.3.3613_10_13.peg, 656379.3.3614_10_23.peg, 656379.3.2871.peg, ECFG_RS08050, ECFG_RS08045, ECFG_RS07760, ECFG_RS12715, ECFG_RS17890, ECFG_RS08035, ECFG_RS19970, WP_000439850.1, ECFG_RS03525, ECFG_RS12775, ECFG_RS19965, WP_001013499.1, ECFG_RS19950, ECFG_RS04920, WP_001309772.1, 656379.3.1778_21.peg, 656379.3.2554_20.peg, 656379.3.3474_21.peg, 656379.3.4028_21.peg, 656379.3.56_16.peg, ECFG_RS19960, WP_000160742.1, ECFG_RS00495, WP_001005579.1, ECFG_RS08040, ECFG_RS08030, 656379.3.1757_8.peg, 656379.3.1758.peg, ECFG_RS0125150, WP_001316209.1, WP_000383491.1, ECFG_RS03965, ECFG_RS12780, WP_000451230.1, 656379.3.4659_1.peg

Subsystem: Phenylalanine metabolism